Cardiolipin Biosynthesis CL(10:0/15:0/16:1(11Z)/27:1(11Z)) (PW004817)

Organism: Saccharomyces cerevisiae S288C
Source: YMDB

Reactions of these enzymes among the pathway's metabolites
1. PA(10:0/15:0) + Hydrogen Ion + Cytidine triphosphate => Pyrophosphate + CDP-DG(10:0/15:0); enzyme: Phosphatidate cytidylyltransferase (CDS1), Phosphatidate cytidylyltransferase, mitochondrial (TAM41)
2. CDP-DG(10:0/15:0) + Glycerol 3-phosphate => PGP(16:0/16:0) + Hydrogen Ion + Cytidine monophosphate; enzyme: CDP-diacylglycerol--glycerol-3-phosphate 3-phosphatidyltransferase (PGS1)
3. PGP(16:0/16:0) + water => phosphate + PG(16:0/16:0); enzyme: Phosphatidylglycerophosphatase GEP4, mitochondrial (GEP4)
4. PG(16:0/16:0) + CDP-DG(16:1(11Z)/27:1(11Z)) => Cytidine monophosphate + Hydrogen Ion + CL(10:0/15:0/16:1(11Z)/27:1(11Z)); enzyme: Cardiolipin synthase (CRD1)
5. CL(10:0/15:0/16:1(11Z)/27:1(11Z)) => 1-MLCL(0:0/16:0/16:0/16:0); enzyme: Cld1p (N1P9W4)
6. 2-MLCL(16:0/16:0/16:0/0:0) => CL(10:0/15:0/16:1(11Z)/27:1(11Z)); enzyme: Taz1p (N1NWI7)

Proteins
Probable 1-acyl-sn-glycerol-3-phosphate acyltransferase (SLC1, YDL052C, P33333); Glycerol-3-phosphate O-acyltransferase 1 (GPT1, YBL011W, P32784); Glycerol-3-phosphate O-acyltransferase 2 (GPT2, YKR067W, P36148); Lysophospholipid acyltransferase (ALE1, YOR175C, Q08548); CDP-diacylglycerol--glycerol-3-phosphate 3-phosphatidyltransferase (PGS1, YCL004W, P25578); Phosphatidate cytidylyltransferase (CDS1, YBR029C, P38221); Cardiolipin synthase (CRD1, YDL142C, Q07560); Lipase 5 (TGL5, YOR081C, Q12043); Lipase 4 (TGL4, YKR089C, P36165); Phosphatidylglycerophosphatase GEP4, mitochondrial (GEP4, YHR100C, P38812); Taz1p (N1NWI7); Cld1p (N1P9W4); Mitochondrial distribution and morphology protein 35 (MDM35, YKL053C-A, O60200); Mitochondrial distribution and morphology protein 10 (MDM10, YAL010C, P18409); Maintenance of mitochondrial morphology protein 1 (MMM1, YLL006W, P41800); Mitochondrial distribution and morphology protein 34 (MDM34, YGL219C, P53083); Phosphatidate cytidylyltransferase, mitochondrial (TAM41, YGR046W, P53230); Protein UPS1, mitochondrial (UPS1, YLR193C, Q05776); Lysophosphatidic acid:oleoyl-CoA acyltransferase 1 (LOA1, YPR139C, Q06508); Mitochondrial distribution and morphology protein 12 (MDM12, YOL009C, Q92328)

Metabolites
Coenzyme A; Glycerol 3-phosphate; Pyrophosphate; LPA(16:0/0:0); Cytidine triphosphate; Palmityl-CoA; Dihydroxyacetone phosphate; Cytidine monophosphate; NADPH; NADP; hexadec-2-enoyl-CoA; palmitoyl-CoA; hydron; water; phosphate; PA(16:0/16:1(9Z)); CL(10:0/15:0/16:1(11Z)/27:1(11Z)); 1-MLCL(0:0/16:0/16:0/16:0); 2-MLCL(16:0/16:0/16:0/0:0); CDP-DG(10:0/15:0); CDP-DG(16:1(11Z)/27:1(11Z)); PA(10:0/15:0); PGP(16:0/16:0); PG(16:0/16:0); Glycerone phosphate